2702.328 (emmamglass/bacterialvaginosis_interactions): Amino sugar and nucleotide sugar metabolism
Organism: Gardnerella vaginalis
13 reactions and 14 genes.
The model file names no subsystems; reactions are grouped by the subsystem or pathway that their identifiers have in BiGG, VMH, KEGG or MetaCyc, so a group may be only a fragment of its pathway.
The model names genes by KEGG entries, such as gvh:HMPREF9231_0227. These are probably homologs, not this organism's own genes.

1. UDP-N-acetylmuramate:NADP+ oxidoreductase, EC 1.1.1.158, 1.3.1.98
   NADP + UDP-MurNAc ⇌ NADPH + UDP-N-acetylglucosamine enolpyruvate + H+  (cytosol)
   Genes: gvh:HMPREF9231_0227

2. UDP-N-acetylmuramate:NADP+ oxidoreductase, EC 1.1.1.158, 1.3.1.98
   NAD + UDP-MurNAc ⇌ NADH + H+ + UDP-N-acetylglucosamine enolpyruvate  (cytosol)
   Genes: gvh:HMPREF9231_0227

3. chitobiose N-acetylglucosaminohydrolase, EC 3.2.1.52
   Chitobiose + H2O ⇌ 2 N-Acetyl-beta-D-glucosamine  (cytosol)
   Genes: acel:acsn021_26320 or vig:BKP57_05100 or gdj:Gdia_1396 or air:NCTC12972_01135

4. Udp-4-Deoxy-4-Formamido-L-Arabinose:Undecaprenyl-Phosphate 4-Deoxy-4-Formamido-L-Arabinosyltransferase, EC 2.4.2.-, 2.7.8.30
   UDP-L-Ara4FN + H+ + Undecaprenylphosphate ⇌ Undecaprenyl phosphate alpha-L-Ara4FN + UDP  (cytosol)
   Genes: psub:Pelsub_P1497 or acii:C4901_01075

5. Glucosamine-Phosphate N-Acetyltransferase, EC 2.3.1.4
   D-Glucosamine phosphate + Acetyl-CoA → N-Acetyl-D-glucosamine 6-phosphate + CoA + H+  (cytosol)
   Genes: taa:NMY3_00921

6. N-Acetyl-D-glucosamine-6-phosphate amidohydrolase, EC 3.5.1.25
   H2O + N-Acetyl-D-glucosamine 6-phosphate ⇌ Acetate + D-Glucosamine phosphate  (cytosol)
   Genes: gvh:HMPREF9231_0061

7. Phosphoglucosamine Mutase, EC 5.4.2.10
   D-Glucosamine phosphate ⇌ D-Glucosamine1-phosphate  (cytosol)
   Genes: gvh:HMPREF9231_1123

8. Glucosamine-1-Phosphate N-Acetyltransferase, EC 2.3.1.157
   Acetyl-CoA + D-Glucosamine1-phosphate → CoA + H+ + N-Acetyl-D-glucosamine1-phosphate  (cytosol)
   Genes: gvh:HMPREF9231_0599

9. Udp-N-Acetylglucosamine Diphosphorylase, EC 2.7.7.23
   N-Acetyl-D-glucosamine1-phosphate + UTP ⇌ PPi + UDP-N-acetylglucosamine  (cytosol)
   Genes: gvh:HMPREF9231_0599

10. Phosphoenolpyruvate:Udp-N-Acetyl-D-Glucosamine 1-Carboxyvinyl-Transferase, EC 2.5.1.7
   UDP-N-acetylglucosamine + Phosphoenolpyruvate → UDP-N-acetylglucosamine enolpyruvate + Phosphate  (cytosol)
   Genes: gvh:HMPREF9231_1225

11. UDP-N-acetyl-D-glucosamine 2-epimerase, EC 5.1.3.14
   UDP-N-acetylglucosamine ⇌ UDP-N-acetyl-D-mannosamine  (cytosol)

12. D-Glucosamine-6-Phosphate Aminohydrolase (Ketol Isomerizing), EC 3.5.99.6
   H2O + D-Glucosamine phosphate ⇌ NH3 + 6-O-phosphonato-beta-D-fructofuranose  (cytosol)
   Genes: gvh:HMPREF9231_0060

13. N-Acetyl-D-glucosamine 6-phosphate 2-epimerase, EC 5.1.3.9
   N-Acetyl-D-glucosamine 6-phosphate ⇌ N-Acetylmannosamine 6-phosphate  (cytosol)
   Genes: gvg:HMPREF0421_20175

Genes: gvh:HMPREF9231_0227, acel:acsn021_26320, vig:BKP57_05100, gdj:Gdia_1396, air:NCTC12972_01135, taa:NMY3_00921, gvh:HMPREF9231_0061, gvh:HMPREF9231_1123, gvh:HMPREF9231_0060, gvg:HMPREF0421_20175, psub:Pelsub_P1497, acii:C4901_01075, gvh:HMPREF9231_0599, gvh:HMPREF9231_1225